One subsystem of GCA_000828055.2 (dienerlab/2026_strain_course), a genome-scale metabolic model of an organism or community that the file does not name: 40 reactions and 21 genes.

- 2-Phospho-D-glycerate ⇌ H2O + Phosphoenolpyruvate in the cytosol. 2-phospho-D-glycerate hydro-lyase (phosphoenolpyruvate-forming) (EC 4.2.1.11), encoded by CP010523_2_973. KEGG R00658; MetaNetX MNXR97932.
- H+ + ADP + Phosphoenolpyruvate → Pyruvate + ATP in the cytosol. ATP:pyruvate 2-O-phosphotransferase (EC 2.7.1.40), encoded by CP010523_2_1814 or CP010523_2_2064. KEGG R00200; MetaNetX MNXR103371.
- H2O + Pyruvate + ATP → Phosphate + 3 H+ + AMP + Phosphoenolpyruvate in the cytosol. ATP:pyruvate,water phosphotransferase (EC 2.7.9.2), encoded by CP010523_2_2037. KEGG R00199; MetaNetX MNXR103140.
- H+ + Phosphoenolpyruvate + GDP → Pyruvate + GTP in the cytosol. GTP:pyruvate 2-O-phosphotransferase (EC 2.7.1.40), encoded by CP010523_2_1814 or CP010523_2_2064. KEGG R00430; MetaNetX MNXR100460.
- H+ + Phosphoenolpyruvate + CDP → Pyruvate + CTP in the cytosol. CTP:pyruvate 2-O-phosphotransferase (EC 2.7.1.40), encoded by CP010523_2_1814 or CP010523_2_2064. KEGG R00572; MetaNetX MNXR103373.
- CTP + D-fructose-6-phosphate → H+ + CDP + D-fructose-1,6-bisphosphate in the cytosol. CTP:D-fructose-6-phosphate 1-phosphotransferase (EC 2.7.1.11), encoded by CP010523_2_2014 or CP010523_2_4988. KEGG R00767; MetaNetX MNXR106674.
- H2O + D-fructose-1,6-bisphosphate → Phosphate + D-fructose-6-phosphate in the cytosol. D-Fructose-1,6-bisphosphate 1-phosphohydrolase (EC 3.1.3.11), encoded by CP010523_2_104 or CP010523_2_3605 or CP010523_2_4054 or CP010523_2_4613. KEGG R00762; MetaNetX MNXR106670.
- ATP + D-fructose-6-phosphate → H+ + ADP + D-fructose-1,6-bisphosphate in the cytosol. ATP:D-fructose-6-phosphate 1-phosphotransferase (EC 2.7.1.11), encoded by CP010523_2_2014 or CP010523_2_4988. KEGG R00756; MetaNetX MNXR106666.
- D-fructose-1,6-bisphosphate ⇌ Glycerone-phosphate + Glyceraldehyde3-phosphate in the cytosol. D-fructose-1,6-bisphosphate D-glyceraldehyde-3-phosphate-lyase (glycerone-phosphate-forming) (EC 4.1.2.13), encoded by CP010523_2_1583 or CP010523_2_4032 or CP010523_2_561 or CP010523_2_755. KEGG R01068; MetaNetX MNXR99459.
- Glyceraldehyde3-phosphate ⇌ Glycerone-phosphate in the cytosol. D-glyceraldehyde-3-phosphate aldose-ketose-isomerase (EC 5.3.1.1), encoded by CP010523_2_100. KEGG R01015; MetaNetX MNXR104918.
- Sedoheptulose 1,7-bisphosphate ⇌ Glycerone-phosphate + D-Erythrose4-phosphate in the cytosol. Sedoheptulose 1,7-bisphosphate D-glyceraldehyde-3-phosphate-lyase (EC 4.1.2.13), encoded by CP010523_2_1583 or CP010523_2_4032 or CP010523_2_561 or CP010523_2_755. KEGG R01829; MetaNetX MNXR99461.
- D-fructose-1-phosphate ⇌ Glycerone-phosphate + D-Glyceraldehyde in the cytosol. D-Fructose 1-phosphate D-glyceraldehyde-3-phosphate-lyase (EC 4.1.2.13), encoded by CP010523_2_1583 or CP010523_2_4032 or CP010523_2_561 or CP010523_2_755. KEGG R02568; MetaNetX MNXR99460.
- 1,6-di-O-phosphonato-beta-D-fructofuranose ⇌ Glycerone-phosphate + Glyceraldehyde3-phosphate in the cytosol. beta-D-fructose-1,6-bisphosphate D-glyceraldehyde-3-phosphate-lyase (glycerone-phosphate-forming) (EC 4.1.2.13), encoded by CP010523_2_1583 or CP010523_2_4032 or CP010523_2_561 or CP010523_2_755.
- Phosphate + NAD + Glyceraldehyde3-phosphate ⇌ H+ + NADH + 1,3-Bisphospho-D-glycerate in the cytosol. D-Glyceraldehyde-3-phosphate:NAD+ oxidoreductase(phosphorylating) (EC 1.2.1.12), encoded by CP010523_2_2750 or CP010523_2_3081 or CP010523_2_753. KEGG R01061; MetaNetX MNXR100040.
- ATP + 3-Phosphoglycerate ⇌ ADP + 1,3-Bisphospho-D-glycerate in the cytosol. ATP:3-phospho-D-glycerate 1-phosphotransferase (EC 2.7.2.3), encoded by CP010523_2_754. KEGG R01512; MetaNetX MNXR102538.
- H+ + 1,3-Bisphospho-D-glycerate → DPG in the cytosol. 3-phospho-D-glycerate 1,2-phosphomutase (EC 5.4.2.11), encoded by CP010523_2_3616. KEGG R01662; MetaNetX MNXR107112.
- H2O + DPG → Phosphate + 2 H+ + 3-Phosphoglycerate in the cytosol. 2,3-bisphospho-D-glycerate 2-phosphohydrolase (EC 5.4.2.11), encoded by CP010523_2_3616.
- 2-Phospho-D-glycerate ⇌ 3-Phosphoglycerate in the cytosol. 2-Phospho-D-glycerate 2,3-phosphomutase (EC 5.4.2.12), encoded by CP010523_2_153 or CP010523_2_3616. KEGG R01518; MetaNetX MNXR102547.
- UTP + D-fructose-6-phosphate → H+ + UDP + D-fructose-1,6-bisphosphate in the cytosol. UTP:D-fructose-6-phosphate 1-phosphotransferase (EC 2.7.1.11), encoded by CP010523_2_2014 or CP010523_2_4988. KEGG R00769; MetaNetX MNXR106676.
- ITP + D-fructose-6-phosphate → H+ + IDP + D-fructose-1,6-bisphosphate in the cytosol. ITP:D-fructose-6-phosphate 1-phosphotransferase (EC 2.7.1.11), encoded by CP010523_2_2014 or CP010523_2_4988. KEGG R00770; MetaNetX MNXR106677.
- H+ + Phosphoenolpyruvate + IDP → Pyruvate + ITP in the cytosol. ITP:pyruvate 2-O-phosphotransferase (EC 2.7.1.40), encoded by CP010523_2_1814 or CP010523_2_2064. KEGG R00724; MetaNetX MNXR103374.
- ITP + Sedoheptulose7-phosphate → H+ + IDP + Sedoheptulose 1,7-bisphosphate in the cytosol. ITP:Sedoheptulose 7-phosphate 1-phosphotransferase (EC 2.7.1.11), encoded by CP010523_2_2014 or CP010523_2_4988.
- ITP + D-Tagatose 6-phosphate → H+ + IDP + D-Tagatose 1,6-biphosphate in the cytosol. ITP:D-Tagatose 6-phosphate 1-phosphotransferase (EC 2.7.1.11), encoded by CP010523_2_2014 or CP010523_2_4988. KEGG R03239; MetaNetX MNXR108041.
- ITP + 6-O-phosphonato-beta-D-fructofuranose → H+ + IDP + 1,6-di-O-phosphonato-beta-D-fructofuranose in the cytosol. ITP:D-fructose-6-phosphate 1-phosphotransferase (EC 2.7.1.11), encoded by CP010523_2_2014 or CP010523_2_4988.
- H2O + 1,6-di-O-phosphonato-beta-D-fructofuranose → Phosphate + 6-O-phosphonato-beta-D-fructofuranose in the cytosol. beta-D-Fructose 1,6-bisphosphate 1-phosphohydrolase (EC 3.1.3.11), encoded by CP010523_2_104 or CP010523_2_3605 or CP010523_2_4054 or CP010523_2_4613.
- CTP + 6-O-phosphonato-beta-D-fructofuranose → H+ + CDP + 1,6-di-O-phosphonato-beta-D-fructofuranose in the cytosol. CTP:D-fructose-6-phosphate 1-phosphotransferase (EC 2.7.1.11), encoded by CP010523_2_2014 or CP010523_2_4988.
- H2O + 1,6-di-O-phosphonato-beta-D-fructofuranose → Phosphate + D-fructose-6-phosphate in the cytosol. Fructose-bisphosphatase (EC 3.1.3.11), encoded by CP010523_2_104 or CP010523_2_3605 or CP010523_2_4054 or CP010523_2_4613.
- UTP + 6-O-phosphonato-beta-D-fructofuranose → H+ + UDP + 1,6-di-O-phosphonato-beta-D-fructofuranose in the cytosol. UTP:D-fructose-6-phosphate 1-phosphotransferase (EC 2.7.1.11), encoded by CP010523_2_2014 or CP010523_2_4988.
- ATP + 6-O-phosphonato-beta-D-fructofuranose → H+ + ADP + 1,6-di-O-phosphonato-beta-D-fructofuranose in the cytosol. ATP:D-fructose-6-phosphate 1-phosphotransferase (EC 2.7.1.11), encoded by CP010523_2_2014 or CP010523_2_4988.
- CTP + Sedoheptulose7-phosphate → H+ + CDP + Sedoheptulose 1,7-bisphosphate in the cytosol. CTP:Sedoheptulose 7-phosphate 1-phosphotransferase (EC 2.7.1.11), encoded by CP010523_2_2014 or CP010523_2_4988.
- CTP + D-Tagatose 6-phosphate → H+ + CDP + D-Tagatose 1,6-biphosphate in the cytosol. CTP:D-Tagatose 6-phosphate 1-phosphotransferase (EC 2.7.1.11), encoded by CP010523_2_2014 or CP010523_2_4988. KEGG R03237; MetaNetX MNXR108039.
- H+ + UDP + Phosphoenolpyruvate → Pyruvate + UTP in the cytosol. UTP:pyruvate 2-O-phosphotransferase (EC 2.7.1.40), encoded by CP010523_2_1814 or CP010523_2_2064. KEGG R00659; MetaNetX MNXR103372.
- UTP + Sedoheptulose7-phosphate → H+ + UDP + Sedoheptulose 1,7-bisphosphate in the cytosol. UTP:Sedoheptulose 7-phosphate 1-phosphotransferase (EC 2.7.1.11), encoded by CP010523_2_2014 or CP010523_2_4988.
- UTP + D-Tagatose 6-phosphate → H+ + UDP + D-Tagatose 1,6-biphosphate in the cytosol. UTP:D-Tagatose 6-phosphate 1-phosphotransferase (EC 2.7.1.11), encoded by CP010523_2_2014 or CP010523_2_4988. KEGG R03238; MetaNetX MNXR108040.
- H+ + Phosphoenolpyruvate + dADP → Pyruvate + dATP in the cytosol. dATP:pyruvate 2-O-phosphotransferase (EC 2.7.1.40), encoded by CP010523_2_1814 or CP010523_2_2064. KEGG R01138; MetaNetX MNXR97145.
- H+ + Phosphoenolpyruvate + dGDP → Pyruvate + dGTP in the cytosol. dGTP:pyruvate 2-O-phosphotransferase (EC 2.7.1.40), encoded by CP010523_2_1814 or CP010523_2_2064. KEGG R01858; MetaNetX MNXR95613.
- H+ + Phosphoenolpyruvate + NDP → Pyruvate + NTP in the cytosol. NTP:pyruvate O2-phosphotransferase (EC 2.7.1.40), encoded by CP010523_2_1814 or CP010523_2_2064. KEGG R02320; MetaNetX MNXR107441.
- ATP + Sedoheptulose7-phosphate → H+ + ADP + Sedoheptulose 1,7-bisphosphate in the cytosol. ATP:Sedoheptulose 7-phosphate 1-phosphotransferase (EC 2.7.1.11), encoded by CP010523_2_2014 or CP010523_2_4988. KEGG R01843; MetaNetX MNXR102510.
- ATP + D-Tagatose 6-phosphate → H+ + ADP + D-Tagatose 1,6-biphosphate in the cytosol. ATP:D-tagatose-6-phosphate 1-phosphotransferase (EC 2.7.1.11), encoded by CP010523_2_2014 or CP010523_2_4988. KEGG R03236; MetaNetX MNXR102509.
- 3-Phospho-D-erythronate ⇌ H2O + Phosphoenol-4-deoxy-3-tetrulosonate in the cytosol. 3-Phospho-D-erythronate hydro-lyase (EC 4.2.1.11), encoded by CP010523_2_973. KEGG R04206; MetaNetX MNXR108733.

Subsystem: glycolysis II (from fructose 6-phosphate)